Pathway: Metabolic pathways - Sinorhizobium fredii HH103 (part 10 of 10)
KEGG pathway sfh01100
Organism: Sinorhizobium fredii HH103 (Prokaryotes > Bacteria > Alphaproteobacteria > Sinorhizobium)
Projected from a reference pathway through KEGG orthologs, so not all of it need apply to this organism.

[Further reactions]
* beta-D-Fructose 6-phosphate <=> alpha-D-Glucose 6-phosphate. alpha-D-Glucose 6-phosphate <=> beta-D-Fructose 6-phosphate (R02740, EC 5.3.1.9). Catalysed by glucose-6-phosphate isomerase: pgi.
* 2-Deoxy-D-ribose 1-phosphate <=> 2-Deoxy-D-ribose 5-phosphate (R02749, EC 5.4.2.7). Catalysed by phosphopentomutase: SFHH103_03632.
* 2-Deoxy-D-ribose 5-phosphate <=> D-Glyceraldehyde 3-phosphate. 2-Deoxy-D-ribose 5-phosphate <=> D-Glyceraldehyde 3-phosphate + Acetaldehyde (R01066, EC 4.1.2.4). Catalysed by deoxyribose-phosphate aldolase: deoC (SFHH103_05768).
* 2-Deoxy-D-ribose 5-phosphate <=> Deoxyribose. 2-Deoxy-D-ribose 5-phosphate + ADP <=> Deoxyribose + ATP (R02750, EC 2.7.1.15). Catalysed by ribokinase: SFHH103_00054, SFHH103_05765.
* 3-Oxoacyl-[acyl-carrier protein] <=> (3R)-3-Hydroxyacyl-[acyl-carrier protein]. (3R)-3-Hydroxyacyl-[acyl-carrier protein] + NADP+ <=> 3-Oxoacyl-[acyl-carrier protein] + NADPH + H+ (R02767, EC 1.1.1.100). Catalysed by 3-oxoacyl-[acyl-carrier protein] reductase: fabg3, SFHH103_03024, SFHH103_05739, fabG.
* (3R)-3-Hydroxyacyl-[acyl-carrier protein] <=> trans-2,3-Dehydroacyl-[acyl-carrier protein]. (3R)-3-Hydroxyacyl-[acyl-carrier protein] <=> trans-2,3-Dehydroacyl-[acyl-carrier protein] + H2O (R10208, EC 4.2.1.59). Catalysed by 3-hydroxyacyl-[acyl-carrier protein] dehydratase / trans-2-decenoyl-[acyl-carrier protein] isomerase: fabA; 3-hydroxyacyl-[acyl-carrier-protein] dehydratase: fabz1, fabz3.
* UDP-N-acetylmuramoyl-L-alanine <=> UDP-N-acetylmuramoyl-L-alanyl-D-glutamate. ATP + UDP-N-acetylmuramoyl-L-alanine + D-Glutamate <=> ADP + Orthophosphate + UDP-N-acetylmuramoyl-L-alanyl-D-glutamate (R02783, EC 6.3.2.9). Catalysed by UDP-N-acetylmuramoylalanine--D-glutamate ligase: murD (SFHH103_02008).
* UDP-N-acetylmuramoyl-L-alanyl-gamma-D-glutamyl-L-lysine <=> UDPMurNAc(oyl-L-Ala-D-gamma-Glu-L-Lys-D-Ala-D-Ala). ATP + UDP-N-acetylmuramoyl-L-alanyl-gamma-D-glutamyl-L-lysine + D-Alanyl-D-alanine <=> ADP + Orthophosphate + UDPMurNAc(oyl-L-Ala-D-gamma-Glu-L-Lys-D-Ala-D-Ala) (R04573, EC 6.3.2.10). Catalysed by UDP-N-acetylmuramoyl-tripeptide--D-alanyl-D-alanine ligase: murF.
* UDPMurNAc(oyl-L-Ala-D-gamma-Glu-L-Lys-D-Ala-D-Ala) <=> MurAc(oyl-L-Ala-D-gamma-Glu-L-Lys-D-Ala-D-Ala)-diphospho-undecaprenol. UDPMurNAc(oyl-L-Ala-D-gamma-Glu-L-Lys-D-Ala-D-Ala) + di-trans,poly-cis-Undecaprenyl phosphate <=> UMP + MurAc(oyl-L-Ala-D-gamma-Glu-L-Lys-D-Ala-D-Ala)-diphospho-undecaprenol (R05629, EC 2.7.8.13). Catalysed by phospho-N-acetylmuramoyl-pentapeptide-transferase: mraY.
* MurAc(oyl-L-Ala-D-gamma-Glu-L-Lys-D-Ala-D-Ala)-diphospho-undecaprenol <=> Undecaprenyl-diphospho-N-acetylmuramoyl-(N-acetylglucosamine)-L-alanyl-gamma-D-glutamyl-L-lysyl-D-alanyl-D-alanine. MurAc(oyl-L-Ala-D-gamma-Glu-L-Lys-D-Ala-D-Ala)-diphospho-undecaprenol + UDP-N-acetyl-alpha-D-glucosamine <=> Undecaprenyl-diphospho-N-acetylmuramoyl-(N-acetylglucosamine)-L-alanyl-gamma-D-glutamyl-L-lysyl-D-alanyl-D-alanine + UDP (R05662, EC 2.4.1.227). Catalysed by UDP-N-acetylglucosamine--N-acetylmuramyl-(pentapeptide) pyrophosphoryl-undecaprenol N-acetylglucosamine transferase: murG.
* XTP <=> Xanthosine 5'-phosphate. XTP + H2O <=> Xanthosine 5'-phosphate + Diphosphate (R02720, EC 3.6.1.66). Catalysed by XTP/dITP diphosphohydrolase: rdgB.
* D-Sorbitol <=> L-Sorbose. D-Sorbitol + FAD <=> FADH2 + L-Sorbose (R02925, EC 1.1.99.21). Catalysed by D-sorbitol/glycerol dehydrogenase (acceptor) large subunit: SFHH103_02335.
* Pantetheine <=> Pantetheine 4'-phosphate. ATP + Pantetheine <=> ADP + Pantetheine 4'-phosphate (R02971, EC 2.7.1.33). Catalysed by type I pantothenate kinase: coaA.
* UDP-N-acetylmuramoyl-L-alanine <=> UDP-N-acetylmuramate. ATP + UDP-N-acetylmuramate + L-Alanine <=> ADP + Orthophosphate + UDP-N-acetylmuramoyl-L-alanine (R03193, EC 6.3.2.8). Catalysed by UDP-N-acetylmuramate--alanine ligase: murC (SFHH103_02005).
* 4-Trimethylammoniobutanal <=> 4-Trimethylammoniobutanoate. 4-Trimethylammoniobutanal + NAD+ + H2O <=> 4-Trimethylammoniobutanoate + NADH + H+ (R03283, EC 1.2.1.3). Catalysed by aldehyde dehydrogenase (NAD+): SFHH103_02402, SFHH103_05767, SFHH103_06186, SFHH103_06568.
* 3-Hydroxyphenylacetate <=> 3,4-Dihydroxyphenylacetate. 3-Hydroxyphenylacetate + Oxygen + NADH + H+ <=> 3,4-Dihydroxyphenylacetate + NAD+ + H2O (R03299, EC 1.14.14.9). Catalysed by 4-hydroxyphenylacetate 3-monooxygenase: hpaB.
* 2-Carboxy-2,5-dihydro-5-oxofuran-2-acetate <=> 3-Carboxy-cis,cis-muconate (R03307, EC 5.5.1.2). Catalysed by 3-carboxy-cis,cis-muconate cycloisomerase: pcaB (SFHH103_05109).
* 3-Carboxy-cis,cis-muconate <=> 3,4-Dihydroxybenzoate. 3,4-Dihydroxybenzoate + Oxygen <=> 3-Carboxy-cis,cis-muconate (R01631, EC 1.13.11.3). Catalysed by protocatechuate 3,4-dioxygenase, alpha subunit: pcaG (SFHH103_05108); protocatechuate 3,4-dioxygenase, beta subunit: pcaH (SFHH103_05107).
* L-Hydroxylysine <=> 5-Phosphooxy-L-lysine. GTP + L-Hydroxylysine <=> GDP + 5-Phosphooxy-L-lysine (R03378, EC 2.7.1.81). Catalysed by hydroxylysine kinase: SFHH103_06611.
* 2-Carboxy-2,5-dihydro-5-oxofuran-2-acetate <=> 2-Oxo-2,3-dihydrofuran-5-acetate. 2-Carboxy-2,5-dihydro-5-oxofuran-2-acetate <=> 2-Oxo-2,3-dihydrofuran-5-acetate + CO2 (R03470, EC 4.1.1.44). Catalysed by 4-carboxymuconolactone decarboxylase: SFHH103_00271, SFHH103_02561, pcaC (SFHH103_05106).
* 2',3'-Cyclic AMP <=> 3'-AMP. 2',3'-Cyclic AMP + H2O <=> 3'-AMP (R03537, EC 3.1.4.16). Catalysed by 2',3'-cyclic-nucleotide 2'-phosphodiesterase / 3'-nucleotidase: cpdB (SFHH103_01382); 2',3'-cyclic-nucleotide 2'-phosphodiesterase: SFHH103_02812.
* 3'-AMP <=> Adenosine. 3'-AMP + H2O <=> Adenosine + Orthophosphate (R01562, EC 3.1.3.6). Catalysed by 2',3'-cyclic-nucleotide 2'-phosphodiesterase / 3'-nucleotidase: cpdB; 5'/3'-nucleotidase: surE.
* 2',3'-Cyclic UMP <=> 3'-UMP. 2',3'-Cyclic UMP + H2O <=> 3'-UMP (R03538, EC 3.1.4.16). Catalysed by 2',3'-cyclic-nucleotide 2'-phosphodiesterase / 3'-nucleotidase: cpdB; 2',3'-cyclic-nucleotide 2'-phosphodiesterase: SFHH103_02812.
* 3'-UMP <=> Uridine. 3'-UMP + H2O <=> Uridine + Orthophosphate (R01877, EC 3.1.3.6). Catalysed by 2',3'-cyclic-nucleotide 2'-phosphodiesterase / 3'-nucleotidase: cpdB; 5'/3'-nucleotidase: surE.
* Carbamate <=> Carbamoyl phosphate. ATP + Carbamate <=> ADP + Carbamoyl phosphate (R01395, EC 6.3.5.5). Catalysed by carbamoyl-phosphate synthase large subunit: carB, SFHH103_05959; carbamoyl-phosphate synthase small subunit: carA.
* L-Selenocysteine <=> L-Alanine + Hydrogen selenide. L-Selenocysteine + Reduced acceptor <=> Hydrogen selenide + L-Alanine + Acceptor (R03599, EC 4.4.1.16). Catalysed by cysteine desulfurase / selenocysteine lyase: sufS (SFHH103_01437), SFHH103_05738.
* Selenophosphoric acid <=> L-Selenocysteinyl-tRNA(Sec). L-Seryl-tRNA(Sec) + Selenophosphoric acid <=> L-Selenocysteinyl-tRNA(Sec) + Orthophosphate (R08219, EC 2.9.1.1). Catalysed by L-seryl-tRNA(Ser) seleniumtransferase: SFHH103_04192.
* 5,6-Dihydroxyindole <=> Indole-5,6-quinone. 2 5,6-Dihydroxyindole + Oxygen <=> 2 Indole-5,6-quinone + 2 H2O (R04884, EC 1.14.18.1). Catalysed by tyrosinase: SFHH103_03330.
* 2-Dehydro-3-deoxy-L-fuconate <=> L-Fuconate. L-Fuconate <=> 2-Dehydro-3-deoxy-L-fuconate + H2O (R03688, EC 4.2.1.68). Catalysed by L-fuconate dehydratase: SFHH103_05053.
* Phylloquinone <=> Phylloquinol. Phylloquinone + NADH + H+ <=> Phylloquinol + NAD+ (R03816, EC 1.6.5.2). Catalysed by NAD(P)H dehydrogenase (quinone): SFHH103_02528, SFHH103_03873; NAD(P)H dehydrogenase (quinone): wrbA; NAD(P)H dehydrogenase (quinone): SFHH103_01920.
* Glutaminyl-tRNA <=> L-Glutamyl-tRNA(Gln). Glutaminyl-tRNA + L-Glutamate + Orthophosphate + ADP <=> L-Glutamyl-tRNA(Gln) + L-Glutamine + ATP + H2O (R03905, EC 6.3.5.7). Catalysed by aspartyl-tRNA(Asn)/glutamyl-tRNA(Gln) amidotransferase subunit A: gatA (SFHH103_01033), SFHH103_03221, SFHH103_03711; aspartyl-tRNA(Asn)/glutamyl-tRNA(Gln) amidotransferase subunit B: gatB (SFHH103_01036); aspartyl-tRNA(Asn)/glutamyl-tRNA(Gln) amidotransferase subunit C: gatC (SFHH103_04136).
* 2',3'-Cyclic CMP <=> 3'-CMP. 2',3'-Cyclic CMP + H2O <=> 3'-CMP (R03929, EC 3.1.4.16). Catalysed by 2',3'-cyclic-nucleotide 2'-phosphodiesterase / 3'-nucleotidase: cpdB; 2',3'-cyclic-nucleotide 2'-phosphodiesterase: SFHH103_02812.
* 3'-CMP <=> Cytidine. 3'-CMP + H2O <=> Cytidine + Orthophosphate (R02370, EC 3.1.3.6). Catalysed by 2',3'-cyclic-nucleotide 2'-phosphodiesterase / 3'-nucleotidase: cpdB; 5'/3'-nucleotidase: surE.
* 2-Hydroxyglutarate <=> 2-Hydroxyglutaryl-CoA. Acetyl-CoA + 2-Hydroxyglutarate <=> Acetate + 2-Hydroxyglutaryl-CoA (R04000, EC 2.8.3.12). Catalysed by glutaconate CoA-transferase, subunit A: SFHH103_050765; glutaconate CoA-transferase, subunit B: SFHH103_05076.
* 3-Hydroxyisovaleryl-CoA <=> 3-Methylcrotonyl-CoA. 3-Hydroxyisovaleryl-CoA <=> 3-Methylcrotonyl-CoA + H2O (R04137, EC 4.2.1.17). Catalysed by enoyl-CoA hydratase: SFHH103_03967; 3-hydroxyacyl-CoA dehydrogenase / enoyl-CoA hydratase / 3-hydroxybutyryl-CoA epimerase: fadb1.
* Globoside <=> alpha-D-Galactosyl-(1->4)-beta-D-galactosyl-(1->4)-beta-D-glucosyl-(1<->1)-ceramide. alpha-D-Galactosyl-(1->4)-beta-D-galactosyl-(1->4)-beta-D-glucosyl-(1<->1)-ceramide + N-Acetyl-D-galactosamine <=> Globoside + H2O (R04184, EC 3.2.1.52). Catalysed by hexosaminidase: SFHH103_05730.
* alpha-D-Galactosyl-(1->4)-beta-D-galactosyl-(1->4)-beta-D-glucosyl-(1<->1)-ceramide <=> Lactosylceramide. alpha-D-Galactosyl-(1->4)-beta-D-galactosyl-(1->4)-beta-D-glucosyl-(1<->1)-ceramide + H2O <=> D-Galactose + Lactosylceramide (R03618, EC 3.2.1.22). Catalysed by alpha-galactosidase: melA, SFHH103_06492.
* (2S,3S)-3-Hydroxy-2-methylbutanoyl-CoA <=> 2-Methylacetoacetyl-CoA. (2S,3S)-3-Hydroxy-2-methylbutanoyl-CoA + NAD+ <=> 2-Methylacetoacetyl-CoA + NADH + H+ (R04203, EC 1.1.1.35). Catalysed by 3-hydroxyacyl-CoA dehydrogenase / enoyl-CoA hydratase / 3-hydroxybutyryl-CoA epimerase: fadb1.
* (2S,3S)-3-Hydroxy-2-methylbutanoyl-CoA <=> 2-Methylbut-2-enoyl-CoA. (2S,3S)-3-Hydroxy-2-methylbutanoyl-CoA <=> 2-Methylbut-2-enoyl-CoA + H2O (R04204, EC 4.2.1.17). Catalysed by enoyl-CoA hydratase: SFHH103_03967; 3-hydroxyacyl-CoA dehydrogenase / enoyl-CoA hydratase / 3-hydroxybutyryl-CoA epimerase: fadb1.
* 2-Methylbut-2-enoyl-CoA <=> (S)-2-Methylbutanoyl-CoA. (S)-2-Methylbutanoyl-CoA + Acceptor <=> 2-Methylbut-2-enoyl-CoA + Reduced acceptor (R03172, EC 1.3.8.7). Catalysed by acyl-CoA dehydrogenase: SFHH103_02055, SFHH103_02516.
* N-Acetyl-D-galactosaminyl-(N-acetylneuraminyl)-D-galactosyl-D-glucosylceramide <=> GM3. N-Acetyl-D-galactosaminyl-(N-acetylneuraminyl)-D-galactosyl-D-glucosylceramide + H2O <=> GM3 + N-Acetyl-D-galactosamine (R04586, EC 3.2.1.52). Catalysed by hexosaminidase: SFHH103_05730.
* Phenylpropanoate <=> cis-3-(Carboxy-ethyl)-3,5-cyclo-hexadiene-1,2-diol. Phenylpropanoate + Oxygen + NADH + H+ <=> cis-3-(Carboxy-ethyl)-3,5-cyclo-hexadiene-1,2-diol + NAD+ (R06782, EC 1.14.12.19). Catalysed by 3-phenylpropionate/trans-cinnamate dioxygenase ferredoxin reductase component: SFHH103_00473, mocF, SFHH103_06382; 3-phenylpropionate/trans-cinnamate dioxygenase ferredoxin component: mocE.
* 5-Hydroxyindoleacetaldehyde <=> 5-Hydroxyindoleacetate. 5-Hydroxyindoleacetaldehyde + NAD+ + H2O <=> 5-Hydroxyindoleacetate + H+ + NADH (R04903, EC 1.2.1.3). Catalysed by aldehyde dehydrogenase (NAD+): SFHH103_02402, SFHH103_05767, SFHH103_06186, SFHH103_06568.
* 5-Hydroxykynurenamine <=> 5-Hydroxykynurenine. 5-Hydroxykynurenamine + CO2 <=> 5-Hydroxykynurenine (R04909, EC 4.1.1.28). Catalysed by aromatic-L-amino-acid/L-tryptophan decarboxylase: SFHH103_05217.
* L-Selenocystathionine <=> Selenohomocysteine. L-Selenocystathionine + H2O <=> Selenohomocysteine + Ammonia + Pyruvate (R04941, EC 4.4.1.13). Catalysed by cysteine-S-conjugate beta-lyase: metC.
* Selenohomocysteine <=> L-Selenomethionine. Selenohomocysteine + 5-Methyltetrahydropteroyltri-L-glutamate <=> L-Selenomethionine + Tetrahydropteroyltri-L-glutamate (R09365, EC 2.1.1.13). Catalysed by 5-methyltetrahydrofolate--homocysteine methyltransferase: SFHH103_01761, SFHH103_01774, metH.
* L-Selenomethionine <=> Methaneselenol. L-Selenomethionine + H2O <=> Methaneselenol + Ammonia + 2-Oxobutanoate (R04770, EC 4.4.1.11). Catalysed by methionine-gamma-lyase: mdeA.
* L-Selenomethionine <=> Selenomethionyl-tRNA(Met). ATP + L-Selenomethionine + tRNA(Met) <=> AMP + Diphosphate + Selenomethionyl-tRNA(Met) (R04773, EC 6.1.1.10). Catalysed by methionyl-tRNA synthetase: metS (SFHH103_01491).
* GA2 <=> Lactosylceramide. GA2 + H2O <=> Lactosylceramide + N-Acetyl-D-galactosamine (R03492, EC 3.2.1.52). Catalysed by hexosaminidase: SFHH103_05730.
* 2',3'-Cyclic GMP <=> Guanosine 3'-phosphate. 2',3'-Cyclic GMP + H2O <=> Guanosine 3'-phosphate (R05135, EC 3.1.4.16). Catalysed by 2',3'-cyclic-nucleotide 2'-phosphodiesterase / 3'-nucleotidase: cpdB; 2',3'-cyclic-nucleotide 2'-phosphodiesterase: SFHH103_02812.
* Guanosine 3'-phosphate <=> Guanosine. Guanosine 3'-phosphate + H2O <=> Guanosine + Orthophosphate (R02148, EC 3.1.3.6). Catalysed by 2',3'-cyclic-nucleotide 2'-phosphodiesterase / 3'-nucleotidase: cpdB; 5'/3'-nucleotidase: surE.
* Ethanol <=> Acetaldehyde. Ethanol + 2 Ferricytochrome c <=> 2 Ferrocytochrome c + Acetaldehyde + 2 H+ (R05198, EC 1.1.2.8). Catalysed by alcohol dehydrogenase (cytochrome c): exaA (SFHH103_06439).
* trans-3-Chloroacrylic acid <=> trans-3-Chloroallyl aldehyde. trans-3-Chloroallyl aldehyde + H2O <=> trans-3-Chloroacrylic acid + 2 H+ (R05237, EC 1.2.1.3). Catalysed by aldehyde dehydrogenase (NAD+): SFHH103_02402, SFHH103_05767, SFHH103_06186, SFHH103_06568.
* trans-3-Chloroallyl aldehyde <=> trans-3-Chloro-2-propene-1-ol. trans-3-Chloro-2-propene-1-ol + NAD+ <=> trans-3-Chloroallyl aldehyde + NADH + H+ (R05233, EC 1.1.1.1). Catalysed by alcohol dehydrogenase: adh1; S-(hydroxymethyl)glutathione dehydrogenase / alcohol dehydrogenase: adhc1, adhC4, adhI1, SFHH103_05907; alcohol dehydrogenase, propanol-preferring: adha1, adha3.
* cis-3-Chloroacrylic acid <=> cis-3-Chloroallyl aldehyde. cis-3-Chloroallyl aldehyde + H2O <=> cis-3-Chloroacrylic acid + 2 H+ (R05238, EC 1.2.1.3). Catalysed by aldehyde dehydrogenase (NAD+): SFHH103_02402, SFHH103_05767, SFHH103_06186, SFHH103_06568.
* cis-3-Chloroallyl aldehyde <=> cis-3-Chloro-2-propene-1-ol. cis-3-Chloro-2-propene-1-ol + NAD+ <=> cis-3-Chloroallyl aldehyde + NADH + H+ (R05234, EC 1.1.1.1). Catalysed by alcohol dehydrogenase: adh1; S-(hydroxymethyl)glutathione dehydrogenase / alcohol dehydrogenase: adhc1, adhC4, adhI1, SFHH103_05907; alcohol dehydrogenase, propanol-preferring: adha1, adha3.
* Chloroacetic acid <=> Chloroacetaldehyde. Chloroacetaldehyde + NAD+ + H2O <=> Chloroacetic acid + NADH + H+ (R05286, EC 1.2.1.3). Catalysed by aldehyde dehydrogenase (NAD+): SFHH103_02402, SFHH103_05767, SFHH103_06186, SFHH103_06568.
* Chloroacetaldehyde <=> 2-Chloroethanol. 2-Chloroethanol + 2 Ferricytochrome c <=> Chloroacetaldehyde + 2 Ferrocytochrome c + 2 H+ (R05285, EC 1.1.2.8). Catalysed by alcohol dehydrogenase (cytochrome c): exaA.
* Chloroacetic acid <=> Glycolate. Chloroacetic acid + H2O <=> Glycolate + Hydrochloric acid (R05287, EC 3.8.1.2). Catalysed by 2-haloacid dehalogenase: SFHH103_00612, dhe (SFHH103_00662), SFHH103_06193, SFHH103_06603, SFHH103_06610.
* cis-2-Chloro-4-carboxymethylenebut-2-en-1,4-olide <=> 2-Chloromaleylacetate. cis-2-Chloro-4-carboxymethylenebut-2-en-1,4-olide + H2O <=> 2-Chloromaleylacetate (R05511, EC 3.1.1.45). Catalysed by carboxymethylenebutenolidase: dlhH.
* 4-Chlorocatechol <=> 5-Chloro-2-hydroxymuconic semialdehyde. 4-Chlorocatechol + Oxygen <=> 5-Chloro-2-hydroxymuconic semialdehyde (R05406, EC 1.13.11.2). Catalysed by catechol 2,3-dioxygenase: SFHH103_00682.
* Cobalt-precorrin 3 <=> Cobalt-precorrin 4. Cobalt-precorrin 3 + S-Adenosyl-L-methionine <=> Cobalt-precorrin 4 + S-Adenosyl-L-homocysteine (R05809, EC 2.1.1.131). Catalysed by precorrin-3B C17-methyltransferase / cobalt-factor III methyltransferase: cobJ.
* L-Allothreonine <=> Glycine. L-Allothreonine <=> Glycine + Acetaldehyde (R06171, EC 4.1.2.48). Catalysed by threonine aldolase: SFHH103_02880.
* (R,R)-Tartaric acid <=> 2-Hydroxy-3-oxosuccinate. (R,R)-Tartaric acid + NAD+ <=> 2-Hydroxy-3-oxosuccinate + NADH + H+ (R06180, EC 1.1.1.93). Catalysed by tartrate dehydrogenase/decarboxylase / D-malate dehydrogenase: SFHH103_06187.
* 2-Fluorobenzoate <=> 2-Fluorocyclohexadiene-cis,cis-1,2-diol-1-carboxylate. 2-Fluorobenzoate + NADH + H+ + Oxygen <=> 2-Fluorocyclohexadiene-cis,cis-1,2-diol-1-carboxylate + NAD+ (R08100, EC 1.14.12.10). Catalysed by benzoate/toluate 1,2-dioxygenase subunit alpha: SFHH103_03578; benzoate/toluate 1,2-dioxygenase subunit beta: SFHH103_03579; benzoate/toluate 1,2-dioxygenase reductase component: SFHH103_03580.
* 3-Fluorobenzoate <=> 5-Fluorocyclohexadiene-cis,cis-1,2-diol-1-carboxylate. 3-Fluorobenzoate + NADH + H+ + Oxygen <=> 5-Fluorocyclohexadiene-cis,cis-1,2-diol-1-carboxylate + NAD+ (R08109, EC 1.14.12.10). Catalysed by benzoate/toluate 1,2-dioxygenase subunit alpha: SFHH103_03578; benzoate/toluate 1,2-dioxygenase subunit beta: SFHH103_03579; benzoate/toluate 1,2-dioxygenase reductase component: SFHH103_03580.
* 5-Fluorocyclohexadiene-cis,cis-1,2-diol-1-carboxylate <=> 4-Fluorocatechol. 5-Fluorocyclohexadiene-cis,cis-1,2-diol-1-carboxylate + NAD+ <=> 4-Fluorocatechol + NADH + CO2 + H+ (R08112, EC 1.3.1.25). Catalysed by dihydroxycyclohexadiene carboxylate dehydrogenase: SFHH103_03581.
* 4-Fluorocatechol <=> 3-Fluoro-cis,cis-muconate. 4-Fluorocatechol + Oxygen <=> 3-Fluoro-cis,cis-muconate (R08115, EC 1.13.11.1). Catalysed by catechol 1,2-dioxygenase: SFHH103_03577.
* 3-Fluoro-cis,cis-muconate <=> 4-Fluoromuconolactone (R08116, EC 5.5.1.1). Catalysed by muconate cycloisomerase: SFHH103_03575.
* 4-Fluoromuconolactone <=> 2-Maleylacetate. 4-Fluoromuconolactone + H2O <=> 2-Maleylacetate + Hydrofluoric acid (R08121, EC 3.1.1.45). Catalysed by carboxymethylenebutenolidase: dlhH.
* 4-Fluorobenzoate <=> 4-Fluorocyclohexadiene-cis,cis-1,2-diol-1-carboxylate. 4-Fluorobenzoate + NADH + H+ + Oxygen <=> 4-Fluorocyclohexadiene-cis,cis-1,2-diol-1-carboxylate + NAD+ (R08110, EC 1.14.12.10). Catalysed by benzoate/toluate 1,2-dioxygenase subunit alpha: SFHH103_03578; benzoate/toluate 1,2-dioxygenase subunit beta: SFHH103_03579; benzoate/toluate 1,2-dioxygenase reductase component: SFHH103_03580.
* 4-Fluorocyclohexadiene-cis,cis-1,2-diol-1-carboxylate <=> 4-Fluorocatechol. 4-Fluorocyclohexadiene-cis,cis-1,2-diol-1-carboxylate + NAD+ <=> 4-Fluorocatechol + NADH + CO2 + H+ (R08113, EC 1.3.1.25). Catalysed by dihydroxycyclohexadiene carboxylate dehydrogenase: SFHH103_03581.
* FADH2 <=> FAD. FADH2 + NAD+ <=> FAD + NADH + H+ (R09748, EC 1.5.1.36). Catalysed by flavin-dependent trigonelline monooxygenase, reductase component: SFHH103_05522.
* 1D-chiro-Inositol <=> 1-Keto-D-chiro-inositol. 1D-chiro-Inositol + NAD+ <=> 1-Keto-D-chiro-inositol + NADH + H+ (R09951, EC 1.1.1.369). Catalysed by myo-inositol 2-dehydrogenase / D-chiro-inositol 1-dehydrogenase: SFHH103_02286, iolG.
* 1-Keto-D-chiro-inositol <=> 2,4,6/3,5-Pentahydroxycyclohexanone (R09952, EC 5.3.99.11). Catalysed by 2-keto-myo-inositol isomerase: iolI (SFHH103_02447), SFHH103_05176.
* Linamarin <=> Acetone cyanohydrin. Linamarin + H2O <=> Acetone cyanohydrin + beta-D-Glucose (R10040, EC 3.2.1.21). Catalysed by beta-glucosidase: SFHH103_02955.
* 2-Dehydro-3-deoxy-L-fuconate <=> 2,4-Diketo-3-deoxy-L-fuconate. 2-Dehydro-3-deoxy-L-fuconate + NAD+ <=> 2,4-Diketo-3-deoxy-L-fuconate + NADH + H+ (R10690, EC 1.1.1.434). Catalysed by 2-dehydro-3-deoxy-L-fuconate 4-dehydrogenase: SFHH103_02996.
* (S)-2-Aminobutanoate <=> 2-Oxobutanoate. (S)-2-Aminobutanoate + 2-Oxoglutarate <=> 2-Oxobutanoate + L-Glutamate (R10991, EC 2.6.1.42). Catalysed by branched-chain amino acid aminotransferase: ilve1, ilve3.
* (S)-2-Aminobutanoate <=> gamma-L-Glutamyl-L-2-aminobutyrate. ATP + L-Glutamate + (S)-2-Aminobutanoate <=> ADP + Orthophosphate + gamma-L-Glutamyl-L-2-aminobutyrate (R10993, EC 6.3.2.2). Catalysed by glutamate---cysteine ligase: gsh1.
* gamma-L-Glutamyl-L-2-aminobutyrate <=> Ophthalmate. ATP + gamma-L-Glutamyl-L-2-aminobutyrate + Glycine <=> ADP + Orthophosphate + Ophthalmate (R10994, EC 6.3.2.3). Catalysed by glutathione synthase: gshB2, gshB.
* H. pylori KDO2-lipid IVA <=> Stearoyl-KDO2-lipid IVA. Octadecanoyl-[acyl-carrier protein] + H. pylori KDO2-lipid IVA <=> Stearoyl-KDO2-lipid IVA + Acyl-carrier protein (R12193, EC 2.3.1.-). Catalysed by Kdo2-lipid IVA lauroyltransferase/acyltransferase: msbB.
* Acyl-[acyl-carrier protein] <=> Acyl phosphate. Acyl-[acyl-carrier protein] + Orthophosphate <=> Acyl phosphate + Acyl-carrier protein (R12240, EC 2.3.1.274). Catalysed by phosphate acyltransferase: plsX (SFHH103_00903).
* Daidzin <=> Daidzein. Daidzin + H2O <=> Daidzein + beta-D-Glucose (R13051, EC 3.2.1.21). Catalysed by beta-glucosidase: SFHH103_02955.
* Acyl-[acyl-carrier protein] + Malonyl-[acyl-carrier protein] <=> 3-Oxoacyl-[acyl-carrier protein] + CO2 + Acyl-carrier protein (R02768, EC 2.3.1.179, 2.3.1.41). Catalysed by 3-oxoacyl-[acyl-carrier-protein] synthase I: fabB; 3-oxoacyl-[acyl-carrier-protein] synthase II: fabf1, fabf3, fabf5.

[Other genes on the map]
* ccoN (SFHH103_01730): cytochrome c oxidase, cbb3-type, subunit I [K00404; EC 7.1.1.9]
* fixN (SFHH103_05254): cytochrome-c oxidase FixN chain [K00404; EC 7.1.1.9]
* ccoO (SFHH103_01729): cytochrome-c oxidase fixO chain [K00405]
* fixO (SFHH103_02440): cytochrome c oxidase, cbb3-type, subunit II [K00405]
* ccoP (SFHH103_01727): cytochrome-c oxidase fixP chain [K00406]
* fixP (SFHH103_02438): cbb3-type cytochrome c oxidase, subunit III,FixP [K00406]
* fixq1 (SFHH103_01728): FixQ2 cbb3-type cytochrome oxidase [K00407]
* fixq3 (SFHH103_02439): fixq3; [K00407]
* fbcF (SFHH103_01553): ubiquinol-cytochrome c reductase iron-sulfur subunit [K00411; EC 7.1.1.8]
* fbcF (SFHH103_06119): fbcF ubiquinol-cytochrome C reductase iron-sulfur subunit [K00411; EC 7.1.1.8]
* fbcB (SFHH103_01552): cytochrome B subunit of cytochrome bc1 [K00412]
* fbcC (SFHH103_01551): fbcC [K00413]
* atpb1 (SFHH103_00513): ATP synthase A chain [K02108]
* atpb3 (SFHH103_00515): ATP synthase B' chain [K02109]
* atpF (SFHH103_00516): ATP synthase B chain [K02109]
* atpE (SFHH103_00514): ATP synthase subunit C [K02110]
* atpA (SFHH103_03144): ATP synthase F1, alpha subunit [K02111; EC 7.1.2.2, 7.2.2.1]
* atpD (SFHH103_03142): ATP synthase F1, beta subunit [K02112; EC 7.1.2.2, 7.2.2.1]
* atpH (SFHH103_03145): ATP synthase delta chain [K02113]
* atpC (SFHH103_03140): ATP synthase epsilon chain [K02114]
* atpG (SFHH103_03143): ATP synthase gamma chain [K02115]
* ctaG (SFHH103_00583): Cytochrome c oxidase assembly protein [K02258]
* coxA (SFHH103_00582): cytochrome c oxidase subunit I [K02274; EC 7.1.1.9]
* coxN (SFHH103_02414): cytochrome-c oxidase [K02274; EC 7.1.1.9]
* coxB (SFHH103_00581): cytochrome c oxidase subunit II [K02275; EC 7.1.1.9]
* coxm1 (SFHH103_02413): cytochrome c oxidase subunit II [K02275; EC 7.1.1.9]
* coxC (SFHH103_00584): cytochrome c oxidase subunit III [K02276; EC 7.1.1.9]
* coxO (SFHH103_02415): cytochrome c oxidase subunit III [K02276; EC 7.1.1.9]
* coxP (SFHH103_02416): cytochrome c oxidase subunit III [K02276; EC 7.1.1.9]
* SFHH103_02417: conserved hypothetical protein [K02277; EC 7.1.1.9]
* cyoC (SFHH103_05332): cytochrome ubiquinol oxidase subunit III [K02299]
* cyoD (SFHH103_05331): cytochrome O ubiquinol oxidase subunit IV [K02300]
* fucU (SFHH103_00104): putative RbsD/FucU transport protein [K02431; EC 5.1.3.29]
* SFHH103_05766: Putative fucose dissimilation pathway protein, RbsD_FucU superfamily [K02431; EC 5.1.3.29]
* SFHH103_02176: conserved hypothetical protein [K02638]
* ftsI (SFHH103_02012): ftsI [K03587; EC 3.4.16.4]
* mtgA (SFHH103_03295): monofunctional biosynthetic peptidoglycan transglycosylase [K03814; EC 2.4.99.28]
* ndh (SFHH103_01916): putative NADH dehydrogenase [K03885; EC 1.6.5.9]
* SFHH103_06059: putative NADH dehydrogenase [K03885; EC 1.6.5.9]
* SFHH103_00233: penicillin-binding protein 1A [K05366; EC 2.4.99.28, 3.4.16.4]
* pbp (SFHH103_00706): Penicillin-binding protein 1F PBP-1F; Penicillin-binding protein F [K05366; EC 2.4.99.28, 3.4.16.4]
* mrcA (SFHH103_01050): penicillin-binding protein 1A [K05366; EC 2.4.99.28, 3.4.16.4]
* SFHH103_03687: penicillin-binding protein [K05366; EC 2.4.99.28, 3.4.16.4]
* pbpC (SFHH103_05778): Putative penicillin binding protein [K05367; EC 2.4.99.28]
* dacF (SFHH103_00570): D-alanyl-D-alanine carboxypeptidase A [K07258; EC 3.4.16.4]
* dac (SFHH103_01132): dac; [K07258; EC 3.4.16.4]
* SFHH103_01495: unnamed protein product [K07258; EC 3.4.16.4]
* cyc (SFHH103_02412): Cytochrome c [K08738]
* SFHH103_05905: Putative cytochrome c [K08738]
* fixO (SFHH103_05253): cytochrome C oxidase mono-heme subunit/FixO [K15862; EC 7.1.1.9]
* SFHH103_00913: hypothetical protein [K24843]

[Modules complete in this genome]
* Valine/isoleucine biosynthesis, pyruvate => valine / 2-oxobutanoate => isoleucine (M00019)
* Cysteine biosynthesis, serine => cysteine (M00021)
* Shikimate pathway, phosphoenolpyruvate + erythrose-4P => chorismate (M00022)
* Tryptophan biosynthesis, chorismate => tryptophan (M00023)
* Histidine biosynthesis, PRPP => histidine (M00026)
* Ornithine biosynthesis, glutamate => ornithine (M00028)
* Pyrimidine degradation, uracil => beta-alanine, thymine => 3-aminoisobutanoate (M00046)
* De novo purine biosynthesis, PRPP + glutamine => IMP (M00048)
* Adenine ribonucleotide biosynthesis, IMP => ADP,ATP (M00049)
* Guanine ribonucleotide biosynthesis, IMP => GDP,GTP (M00050)
* Pyrimidine ribonucleotide biosynthesis, UMP => UDP/UTP,CDP/CTP (M00052)
* Cytochrome c oxidase, cbb3-type (M00156)
* Polyamine biosynthesis, arginine => ornithine => putrescine (M00134)
* Deoxyribonucleotide biosynthesis, ADP/GDP/CDP/UDP => dATP/dGTP/dCTP/dUTP (M00053)
* Leucine degradation, leucine => acetoacetate + acetyl-CoA (M00036)
* Tyrosine biosynthesis, chorismate => arogenate => tyrosine (M00040)
* beta-Oxidation, acyl-CoA synthesis (M00086)
* C1-unit interconversion, prokaryotes (M00140)
* Tyrosine degradation, tyrosine => homogentisate (M00044)
* Histidine degradation, histidine => N-formiminoglutamate => glutamate (M00045)
* NADH:quinone oxidoreductase, prokaryotes (M00144)
* Succinate dehydrogenase, prokaryotes (M00149)
* Citrate cycle, first carbon oxidation, oxaloacetate => 2-oxoglutarate (M00010)
* Citrate cycle, second carbon oxidation, 2-oxoglutarate => oxaloacetate (M00011)
* Glyoxylate cycle (M00012)
* Glycolysis, core module involving three-carbon compounds (M00002)
* Gluconeogenesis, oxaloacetate => fructose-6P (M00003)
* Pentose phosphate pathway (Pentose phosphate cycle) (M00004)
* PRPP biosynthesis, ribose-5P => PRPP (M00005)
* Pentose phosphate pathway, oxidative phase, glucose-6P => ribulose-5P (M00006)
* NAD biosynthesis, aspartate => quinolinate => NAD (M00115)
* Glutathione biosynthesis, glutamate => glutathione (M00118)
* Pentose phosphate pathway, non-oxidative phase, fructose-6P => ribose-5P (M00007)
* Entner-Doudoroff pathway, glucose-6P => glyceraldehyde-3P + pyruvate (M00008)
* Citrate cycle (TCA cycle, Krebs cycle) (M00009)
* Proline biosynthesis, glutamate => proline (M00015)
* Lysine biosynthesis, succinyl-DAP pathway, aspartate => lysine (M00016)
* Threonine biosynthesis, aspartate => homoserine => threonine (M00018)
* Coenzyme A biosynthesis, pantothenate => CoA (M00120)
* Biotin biosynthesis, pimeloyl-ACP/CoA => biotin (M00123)
* Propanoyl-CoA metabolism, propanoyl-CoA => succinyl-CoA (M00741)
* Cytochrome bc1 complex respiratory unit (M00151)
* Cytochrome c oxidase, prokaryotes (M00155)
* UDP-Glc biosynthesis, Glc => UDP-Glc (M00549)
* Betaine biosynthesis, choline => betaine (M00555)
* Glycine cleavage system (M00621)
* Cytochrome o ubiquinol oxidase (M00417)
* Assimilatory nitrate reduction, nitrate => ammonia (M00531)
* Benzoate degradation, benzoate => catechol / methylbenzoate => methylcatechol (M00551)
* Trehalose biosynthesis, D-glucose-1P => trehalose (M00565)
* Catechol ortho-cleavage, catechol => 3-oxoadipate (M00568)
* Isoleucine biosynthesis, threonine => 2-oxobutanoate => isoleucine (M00570)
* F-type ATPase, prokaryotes and chloroplasts (M00157)
* Phosphate acetyltransferase-acetate kinase pathway, acetyl-CoA => acetate (M00579)
* Leucine biosynthesis, 2-oxoisovalerate => 2-oxoisocaproate (M00432)
* Fatty acid biosynthesis, initiation (M00082)
* Fatty acid biosynthesis, elongation (M00083)
* Pyruvate oxidation, pyruvate => acetyl-CoA (M00307)
* Phosphatidylcholine (PC) biosynthesis, PE => PC (M00091)
* Phosphatidylethanolamine (PE) biosynthesis, PA => PS => PE (M00093)
* Reductive pentose phosphate cycle (Calvin cycle) (M00165)
* CAM (Crassulacean acid metabolism), light (M00169)
* Arginine biosynthesis, ornithine => arginine (M00844)
* Glycogen biosynthesis, glucose-1P => glycogen/starch (M00854)
* Lipoic acid biosynthesis, plants and bacteria, octanoyl-ACP => dihydrolipoyl-E2/H (M00881)
* Molybdenum cofactor biosynthesis, GTP => molybdenum cofactor (M00880)
* Pyrimidine deoxyribonucleotide biosynthesis, UDP => dTTP (M00938)
* Betaine degradation, bacteria, betaine => pyruvate (M00975)
* Proline degradation, proline => glutamate (M00970)
* Guanine ribonucleotide degradation, GMP => Urate (M00959)
* UDP-GlcNAc biosynthesis, prokaryotes, Fru-6P => UDP-GlcNAc (M00909)
* Adenine ribonucleotide degradation, AMP => Urate (M00958)
* Ectoine degradation, ectoine => aspartate (M00919)
* UDP-MurNAc biosynthesis, Fru-6P => UDP-MurNAc (M00995)
* PreQ1 biosynthesis, GTP => 7-Aminomethyl-7-deazaguanine (M00988)
* UDP-Xyl/L-Ara biosynthesis, UDP-Glc => UDP-Xyl => UDP-L-Ala (M00997)
* UDP-GlcA/GalA biosynthesis, UDP-Glc => UDP-GlcA => UDP-GalA (M00999)
* UDP-Galf biosynthesis, UDP-Glc => UDP-Galf (M01004)

[Related pathways]
* Glycolysis / Gluconeogenesis; Citrate cycle (TCA cycle); Pentose phosphate pathway; Pentose and glucuronate interconversions; Fructose and mannose metabolism; Galactose metabolism; Ascorbate and aldarate metabolism; Fatty acid biosynthesis; Fatty acid degradation; Mycolic acid biosynthesis; Ubiquinone and other terpenoid-quinone biosynthesis; Oxidative phosphorylation; Arginine biosynthesis; Purine metabolism; Pyrimidine metabolism; Alanine, aspartate and glutamate metabolism; Glycine, serine and threonine metabolism; Monobactam biosynthesis; Cysteine and methionine metabolism; Valine, leucine and isoleucine degradation; Valine, leucine and isoleucine biosynthesis; Lysine biosynthesis; Lysine degradation; Arginine and proline metabolism; Carbapenem biosynthesis; Histidine metabolism; Tyrosine metabolism; Phenylalanine metabolism; Chlorocyclohexane and chlorobenzene degradation; Benzoate degradation; Fluorobenzoate degradation; Tryptophan metabolism; Phenylalanine, tyrosine and tryptophan biosynthesis; Novobiocin biosynthesis; beta-Alanine metabolism; Taurine and hypotaurine metabolism; Phosphonate and phosphinate metabolism; Selenocompound metabolism; Cyanoamino acid metabolism; D-Amino acid metabolism; Glutathione metabolism; Starch and sucrose metabolism; Other glycan degradation; Amino sugar and nucleotide sugar metabolism; Streptomycin biosynthesis; Lipopolysaccharide biosynthesis; Biosynthesis of various nucleotide sugars; Exopolysaccharide biosynthesis; Peptidoglycan biosynthesis; Teichoic acid biosynthesis; Glycerolipid metabolism; Inositol phosphate metabolism; Glycerophospholipid metabolism; Sulfoquinovose metabolism; Sphingolipid metabolism; Pyruvate metabolism; Dioxin degradation; Xylene degradation; Toluene degradation; Chloroalkane and chloroalkene degradation; Naphthalene degradation; Aminobenzoate degradation; Glyoxylate and dicarboxylate metabolism; Nitrotoluene degradation; Propanoate metabolism; Styrene degradation; Butanoate metabolism; C5-Branched dibasic acid metabolism; One carbon pool by folate; Methane metabolism; Carbon fixation by Calvin cycle; Other carbon fixation pathways; Thiamine metabolism; Riboflavin metabolism; Vitamin B6 metabolism; Nicotinate and nicotinamide metabolism; Pantothenate and CoA biosynthesis; Biotin metabolism; Lipoic acid metabolism; Folate biosynthesis; Porphyrin metabolism; Terpenoid backbone biosynthesis; Carotenoid biosynthesis; Pinene, camphor and geraniol degradation; Nitrogen metabolism; Sulfur metabolism; Caprolactam degradation; Degradation of flavonoids; Biosynthesis of various siderophores; Biosynthesis of various plant secondary metabolites; Biosynthesis of unsaturated fatty acids
